Pentose phosphate pathway in Senegalimassilia anaerobia JC110
Subsystem of 1034345.3 (emmamglass/ProbioticsAndWomensHealth), a genome-scale metabolic model of Senegalimassilia anaerobia JC110. It holds 12 reactions and 13 genes.
The model file names no subsystems; reactions are grouped by the subsystem or pathway that their identifiers have in BiGG, VMH, KEGG or MetaCyc, so a group may be only a fragment of its pathway.
Gene identifiers with a prefix, such as sulz:C1J03_17390, appear to be sequence matches in KEGG and can belong to other species.

- 2-keto-3-deoxygluconate + ATP ⇌ ADP + 2-Dehydro-3-deoxy-D-galactonate 6-phosphate + H+ in the cytosol. ATP:2-dehydro-3-deoxy-D-gluconate 6-phosphotransferase (EC 2.7.1.45), encoded by sulz:C1J03_17390.
- 6-Phospho-D-gluconate + NADP ⇌ D-Ribulose5-phosphate + NADPH + CO2 in the cytosol. Phosphogluconate Dehydrogenase (Decarboxylating) (EC 1.1.1.351, 1.1.1.44), encoded by snu:SPNA45_01674.
- ribose-5-phosphate ⇌ D-Ribulose5-phosphate in the cytosol. 5-phosphoribose isomerase (EC 5.3.1.6), encoded by ele:Elen_1034.
- D-Ribulose5-phosphate ⇌ D-Xylulose5-phosphate in the cytosol. Erythrose-4-Phosphate Epimerase (EC 5.1.3.1), encoded by ele:Elen_1346.
- D-Xylulose5-phosphate + alpha-D-Ribose 5-phosphate ⇌ Glyceraldehyde3-phosphate + Sedoheptulose7-phosphate in the cytosol. Transketolase (EC 2.2.1.1), encoded by ele:Elen_1997 or ele:Elen_1998.
- Sedoheptulose7-phosphate + Glyceraldehyde3-phosphate ⇌ D-fructose-6-phosphate + D-Erythrose4-phosphate in the cytosol. Transaldolase (EC 2.2.1.2), encoded by ddt:AAY81_06850.
- D-Xylulose5-phosphate + D-Erythrose4-phosphate ⇌ Glyceraldehyde3-phosphate + 6-O-phosphonato-beta-D-fructofuranose in the cytosol. D-Fructose 6-phosphate:D-glyceraldehyde-3-phosphate glycolaldehyde transferase (EC 2.2.1.1), encoded by ele:Elen_1997 or ele:Elen_1998.
- deoxyribose-5-phosphate ⇌ Acetaldehyde + Glyceraldehyde3-phosphate in the cytosol. 2-Deoxy-D-Ribose-5-Phosphate Acetaldehyde-Lyase (D-Glyceraldehyde-3-Phosphate-Forming) (EC 4.1.2.4), encoded by tid:Thein_0176.
- Ribose 1-phosphate ⇌ alpha-D-Ribose 5-phosphate in the cytosol. Phosphoglucomutase (EC 5.4.2.2, 5.4.2.7), encoded by caer:CSV91_07455 or scou:SCORR_v1c07590.
- ATP + ribose-5-phosphate ⇌ AMP + H+ + PRPP in the cytosol. 5-phosphoribose pyrophosphorylase (EC 2.7.6.1), encoded by eyy:EGYY_01940.
- H2O + D-Glyceraldehyde + Oxidizedferredoxin ⇌ 3 H+ + Glycerate + Reducedferredoxin in the cytosol. glyceraldehyde ferredoxin oxidoreductase (EC 1.2.7.5), encoded by cbac:JI75_08715.
- Glycerate + ATP ⇌ ADP + H+ + 2-Phospho-D-glycerate in the cytosol. ATP:(R)-glycerate 2-phosphotransferase (EC 2.7.1.-, 2.7.1.165, 2.7.1.31), encoded by caer:CSV91_07250.

Genes: sulz:C1J03_17390, snu:SPNA45_01674, ddt:AAY81_06850, caer:CSV91_07455, scou:SCORR_v1c07590, eyy:EGYY_01940, ele:Elen_1997, ele:Elen_1998, ele:Elen_1034, tid:Thein_0176, caer:CSV91_07250, cbac:JI75_08715, ele:Elen_1346